AGORA2 Bacillus cereus SJ1: Galactose metabolism
Organism: Bacillus cereus SJ1
4 reactions and 6 genes.

1. Galactose-1-Phosphate Uridylyltransferase (GALT), EC 2.7.7.10, 2.7.7.64
   D-galactopyranose 1-phosphate + H+ + UTP ⇌ Diphosphate + UDP-D-galactose(2-)  (cytosol)
   Genes: BCSJ1_RS03120
   Rhea 14212; KEGG R00502; MetaNetX MNXR100014

2. UDPglucose 4-Epimerase (UDPG4E), EC 5.1.3.2
   UDPglucose ⇌ UDP-D-galactose(2-)  (cytosol)
   Genes: BCSJ1_RS11580 or BCSJ1_RS21160 or BCSJ1_RS17900
   KEGG R00291; MetaNetX MNXR105057

3. UTP-Glucose-1-Phosphate Uridylyltransferase (GALU), EC 2.7.7.9
   D-Glucose 1-phosphate + H+ + UTP ⇌ Diphosphate + UDPglucose  (cytosol)
   Genes: BCSJ1_RS06350
   MetaNetX MNXR69105

4. b-galactosidase (LACZ), EC 3.2.1.23
   H2O + Lactose → D-Galactose + D-glucose  (cytosol)
   Genes: BCSJ1_RS19510
   MetaNetX MNXR93705